One subsystem of Pseudomonas putida KT2440 merged with RP_model_1_4 (brsynth/rptools), a genome-scale metabolic model of Pseudomonas putida KT2440: 6 reactions and 7 genes.

- D-glutamate ⇌ L-glutamate in the cytoplasm. R27A5E88F (EC 5.1.1.3), encoded by MURI_PSEPK.
- UDP-N-acetyl-alpha-D-glucosamine + phosphoenolpyruvate → UDP-N-acetyl-3-O-(1-carboxyvinyl)-alpha-D-glucosamine + phosphate in the cytoplasm. R802C2BCE (EC 2.5.1.7), encoded by MURA_PSEPK.
- H(+) + UDP-N-acetyl-3-O-(1-carboxyvinyl)-alpha-D-glucosamine + NADPH → NADP(+) + UDP-N-acetyl-alpha-D-muramate in the cytoplasm. R30601BA8 (EC 1.3.1.98), encoded by MURB_PSEPK.
- ATP + L-alanine + UDP-N-acetyl-alpha-D-muramate → H(+) + UDP-N-acetyl-alpha-D-muramoyl-L-alanine + ADP + phosphate in the cytoplasm. R9E6DCA3A (EC 6.3.2.8), encoded by MURC_PSEPK.
- UDP-N-acetyl-alpha-D-muramoyl-L-alanine + ATP + D-glutamate → H(+) + ADP + phosphate + UDP-N-acetyl-alpha-D-muramoyl-L-alanyl-D-glutamate in the cytoplasm. RF4DBBC5B (EC 6.3.2.9), encoded by MURD_PSEPK.
- 2 D-alanine + ATP ⇌ H(+) + D-alanyl-D-alanine + ADP + phosphate in the cytoplasm. RBEF6EB74 (EC 6.3.2.4), encoded by DDLA_PSEPK or DDLB_PSEPK.

Subsystem: metacyc:UDP-N-acetylmuramoyl-pentapeptide biosynthesis II (lysine-containing)